Lactobacillus plantarum 4_3 (Tjmoutinho/Lactobacillus): Streptomycin biosynthesis
Organism: Lactiplantibacillus plantarum 4_3
7 reactions and 8 genes.
The model file names no subsystems; reactions are grouped by the subsystem or pathway that their identifiers have in BiGG, VMH, KEGG or MetaCyc, so a group may be only a fragment of its pathway.

1. dTTP:alpha-D-glucose-1-phosphate thymidylyltransferase, EC 2.7.7.24
   Glucose-1-phosphate + TTP ⇌ PPi + dTDPglucose  (cytosol)
   Genes: 1382366_._3_._peg_._1522

2. dTDPglucose 4,6-hydro-lyase, EC 4.2.1.46
   dTDPglucose → H2O + dTDP-4-oxo-6-deoxy-D-glucose  (cytosol)
   Genes: 1382366_._3_._peg_._1520

3. dTDP-4-dehydro-6-deoxy-D-glucose 3,5-epimerase, EC 5.1.3.13
   dTDP-4-oxo-6-deoxy-D-glucose ⇌ dTDP-4-oxo-L-rhamnose  (cytosol)
   Genes: 1382366_._3_._peg_._1521

4. dTDP-6-deoxy-L-mannose:NADP+ 4-oxidoreductase, EC 1.1.1.133
   NADP + dTDP-rhamnose ⇌ NADPH + H+ + dTDP-4-oxo-L-rhamnose  (cytosol)
   Genes: 1382366_._3_._peg_._1519 or 1382366_._3_._peg_._1519

5. 1D-myo-Inositol 3-phosphate phosphohydrolase, EC 3.1.3.25
   H2O + Inositol 3-phosphate → Phosphate + L-Inositol  (cytosol)
   Genes: 1382366_._3_._peg_._2917

6. ATP:streptomycin 6-phosphotransferase, EC 2.7.1.72
   ATP + Streptomycin ⇌ ADP + Streptomycin 6-phosphate  (cytosol)
   Genes: 1382366_._3_._peg_._1659 or 1382366_._3_._peg_._2954

7. ATP:D-glucose 6-phosphotransferase, EC 2.7.1.1, 2.7.1.2
   ATP + D-Glucose ⇌ ADP + H+ + D-glucose-6-phosphate  (cytosol)
   Genes: 1382366_._3_._peg_._2404